# Phenylalanine metabolism - Arthrobacter sp. Helios
KEGG pathway artl00360
Organism: Arthrobacter sp. Helios (Prokaryotes > Bacteria > Actinomycetota > Arthrobacter)
Derived from the reference map by orthology, which does not show that the pathway is active here.
Only part of this genome's gene assignments is listed here.
Class: Metabolism > Amino acid metabolism

[Reactions]
- trans-Cinnamate => cis-3-(3-Carboxyethenyl)-3,5-cyclohexadiene-1,2-diol. trans-Cinnamate + Oxygen + NADH + H+ <=> cis-3-(3-Carboxyethenyl)-3,5-cyclohexadiene-1,2-diol + NAD+ (R06783, EC 1.14.12.19). Catalysed by 3-phenylpropionate/trans-cinnamate dioxygenase ferredoxin reductase component: ArtHe_12315, ArtHe_13120.
- Phenylacetic acid => Phenylacetyl-CoA. ATP + Phenylacetic acid + CoA <=> AMP + Diphosphate + Phenylacetyl-CoA (R02539, EC 6.2.1.30). Catalysed by phenylacetate-CoA ligase: paaF (ArtHe_11400).
- Phenylacetyl-CoA => 2-(1,2-Epoxy-1,2-dihydrophenyl)acetyl-CoA. Phenylacetyl-CoA + Oxygen + NADPH + H+ <=> 2-(1,2-Epoxy-1,2-dihydrophenyl)acetyl-CoA + H2O + NADP+ (R09838, EC 1.14.13.149). Catalysed by ring-1,2-phenylacetyl-CoA epoxidase subunit PaaA: paaA (ArtHe_11375); ring-1,2-phenylacetyl-CoA epoxidase subunit PaaB: paaB (ArtHe_11370); ring-1,2-phenylacetyl-CoA epoxidase subunit PaaC: paaC (ArtHe_11365); ring-1,2-phenylacetyl-CoA epoxidase subunit PaaD: paaJ (ArtHe_11360); ring-1,2-phenylacetyl-CoA epoxidase subunit PaaE: paaK (ArtHe_11355).
- 2-Oxepin-2(3H)-ylideneacetyl-CoA => 3-Oxo-5,6-dehydrosuberyl-CoA semialdehyde. 2-Oxepin-2(3H)-ylideneacetyl-CoA + H2O <=> 3-Oxo-5,6-dehydrosuberyl-CoA semialdehyde (R09836, EC 3.3.2.12). Catalysed by oxepin-CoA hydrolase / 3-oxo-5,6-dehydrosuberyl-CoA semialdehyde dehydrogenase: paaZ (ArtHe_11410).
- 3-Oxo-5,6-dehydrosuberyl-CoA semialdehyde => 3-Oxo-5,6-dehydrosuberyl-CoA. 3-Oxo-5,6-dehydrosuberyl-CoA semialdehyde + NADP+ + H2O <=> 3-Oxo-5,6-dehydrosuberyl-CoA + NADPH + H+ (R09820, EC 1.2.1.91). Catalysed by oxepin-CoA hydrolase / 3-oxo-5,6-dehydrosuberyl-CoA semialdehyde dehydrogenase: paaZ.
- Phenylpropanoate => cis-3-(Carboxy-ethyl)-3,5-cyclo-hexadiene-1,2-diol. Phenylpropanoate + Oxygen + NADH + H+ <=> cis-3-(Carboxy-ethyl)-3,5-cyclo-hexadiene-1,2-diol + NAD+ (R06782, EC 1.14.12.19). Catalysed by 3-phenylpropionate/trans-cinnamate dioxygenase ferredoxin reductase component: ArtHe_12315, ArtHe_13120.
- Phenylpyruvate <=> L-Phenylalanine. L-Phenylalanine + 2-Oxoglutarate <=> Phenylpyruvate + L-Glutamate (R00694, EC 2.6.1.1). Catalysed by aspartate aminotransferase: ArtHe_03500.
- 2-Phenylacetamide => Phenylacetic acid. 2-Phenylacetamide + H2O <=> Phenylacetic acid + Ammonia (R02540, EC 3.5.1.4). Catalysed by amidase: ArtHe_01320, ArtHe_15285.
- Phenethylamine <=> Phenylacetaldehyde. Phenethylamine + Oxygen + H2O <=> Phenylacetaldehyde + Ammonia + Hydrogen peroxide (R02613, EC 1.4.3.21). Catalysed by primary-amine oxidase: ArtHe_14340.
